Transport in an organism or community that the file does not name (part 1 of 3)
Subsystem of S2_minglc_871_04-11-2021 (andreas-wagner-uzh/community-assembly-2022), a genome-scale metabolic model of an organism or community that the file does not name. It holds 775 reactions.
The model file names no subsystems; reactions are grouped by the subsystem or pathway that their identifiers have in BiGG, VMH, KEGG or MetaCyc, so a group may be only a fragment of its pathway.

1. ijo1366_T_ECOLI_1392_14GLUCANtexi
   14glucan [extracellular space] => 14glucan [periplasm]

2. ijo1366_T_ECOLI_1393_14GLUCANabcpp
   14glucan [periplasm] + H2O [cytosol] + ATP [cytosol] => 14glucan [cytosol] + ADP [cytosol] + Phosphate [cytosol] + H+ [cytosol]

3. ijo1366_T_ECOLI_2034_SULFACtex
   sulfac [extracellular space] <=> sulfac [periplasm]

4. ijo1366_T_ECOLI_1633_SULFACabcpp
   H2O [cytosol] + ATP [cytosol] + sulfac [periplasm] => ADP [cytosol] + Phosphate [cytosol] + H+ [cytosol] + Sulfoacetate [cytosol]

5. ECOLI_1464_ACOLIPAtex_nottransport
   acolipa [periplasm] => acolipa [extracellular space]

6. ijo1366_T_ECOLI_1935_MALDtex
   D-Malate [extracellular space] <=> D-Malate [periplasm]

7. ijo1366_T_ECOLI_1367_MALDt2_2pp
   2 H+ [periplasm] + D-Malate [periplasm] => 2 H+ [cytosol] + mal-D [cytosol]

8. ijo1366_T_ECOLI_1818_GLYCAtex
   Glycerate [extracellular space] <=> Glycerate [periplasm]

9. ijo1366_T_ECOLI_1819_GLYCAt2rpp
   H+ [periplasm] + Glycerate [periplasm] <=> H+ [cytosol] + glyc-R [cytosol]

10. ijo1366_T_ECOLI_1544_CTBTabcpp
   H2O [cytosol] + ATP [cytosol] + 4-(Trimethylammonio)but-2-enoate [periplasm] => ADP [cytosol] + Phosphate [cytosol] + H+ [cytosol] + 4-(Trimethylammonio)but-2-enoate [cytosol]

11. ijo1366_T_ECOLI_1677_CTBTt2rpp
   H+ [periplasm] + 4-(Trimethylammonio)but-2-enoate [periplasm] <=> H+ [cytosol] + 4-(Trimethylammonio)but-2-enoate [cytosol]

12. ijo1366_T_ECOLI_1603_PA181abcpp
   H2O [cytosol] + ATP [cytosol] + 1,2-dioctadec-11-enoyl-sn-glycerol 3-phosphate [cytosol] => ADP [cytosol] + Phosphate [cytosol] + H+ [cytosol] + pa181 [periplasm]

13. ijo1366_T_ECOLI_1693_DAMPtex
   dAMP [extracellular space] <=> dAMP [periplasm]

14. ijo1366_T_ECOLI_1997_ORNtex
   2,5-Diaminopentanoate [extracellular space] <=> 2,5-Diaminopentanoate [periplasm]

15. ijo1366_T_ECOLI_1596_ORNabcpp
   H2O [cytosol] + ATP [cytosol] + 2,5-Diaminopentanoate [periplasm] => ADP [cytosol] + Phosphate [cytosol] + H+ [cytosol] + orn [cytosol]

16. ijo1366_T_ECOLI_1996_PTRCORNt7pp
   ptrc [periplasm] + orn [cytosol] <=> Putrescine [cytosol] + 2,5-Diaminopentanoate [periplasm]

17. ijo1366_T_ECOLI_1510_ARGORNt7pp
   arg-L [periplasm] + orn [cytosol] <=> L-Arginine [cytosol] + 2,5-Diaminopentanoate [periplasm]

18. ijo1366_T_ECOLI_1507_ARGt3pp
   L-Arginine [cytosol] + H+ [periplasm] => arg-L [periplasm] + H+ [cytosol]

19. ijo1366_T_ECOLI_1508_ARGtex
   arg-L [extracellular space] <=> arg-L [periplasm]

20. ijo1366_T_ECOLI_1509_ARGabcpp
   H2O [cytosol] + ATP [cytosol] + arg-L [periplasm] => ADP [cytosol] + Phosphate [cytosol] + L-Arginine [cytosol] + H+ [cytosol]

21. ijo1366_T_ECOLI_1476_ARGAGMt7pp
   arg-L [periplasm] + agm [cytosol] <=> L-Arginine [cytosol] + agm [periplasm]

22. ijo1366_T_ECOLI_1477_AGMtex
   agm [extracellular space] <=> agm [periplasm]

23. ijo1366_T_ECOLI_1763_FUMtex
   Fumarate [extracellular space] <=> Fumarate [periplasm]

24. ijo1366_T_ECOLI_1764_FUMt2_2pp
   2 H+ [periplasm] + Fumarate [periplasm] => 2 H+ [cytosol] + fum [cytosol]

25. T_ECOLI_1766_SUCFUMtpp
   Succinate [cytosol] + Fumarate [periplasm] <=> succ [periplasm] + fum [cytosol]

26. ijo1366_T_ECOLI_2032_SUCCtex
   Succinate [extracellular space] <=> succ [periplasm]

27. ijo1366_T_ECOLI_1373_SUCCt2_2pp
   succ [periplasm] + 2 H+ [periplasm] => Succinate [cytosol] + 2 H+ [cytosol]

28. ijo1366_T_ECOLI_2031_TARTRt7pp
   Succinate [cytosol] + tartr-L [periplasm] <=> succ [periplasm] + tartr-L [cytosol]

29. ijo1366_T_ECOLI_1377_SUCCt2_3pp
   succ [periplasm] + 3 H+ [periplasm] => Succinate [cytosol] + 3 H+ [cytosol]

30. ijo1366_T_ECOLI_1879_SUCCt3pp
   Succinate [cytosol] + H+ [periplasm] => succ [periplasm] + H+ [cytosol]

31. ijo1366_T_ECOLI_1658_CITt7pp
   Succinate [cytosol] + cit [periplasm] => succ [periplasm] + Citrate [cytosol]

32. Citrate transport out via proton antiport (periplasm) (ijo1366_CITt3pp)
   H+ [periplasm] + Citrate [cytosol] => H+ [cytosol] + cit [periplasm]

33. ijo1366_T_ECOLI_1657_CITtex
   cit [extracellular space] <=> cit [periplasm]

34. ijo1366_T_ECOLI_1765_FUMt2_3pp
   3 H+ [periplasm] + Fumarate [periplasm] => 3 H+ [cytosol] + fum [cytosol]

35. ijo1366_T_ECOLI_1940_MALTPTtexi
   maltpt [extracellular space] => maltpt [periplasm]

36. ijo1366_T_ECOLI_1584_MALTPTabcpp
   H2O [cytosol] + ATP [cytosol] + maltpt [periplasm] => ADP [cytosol] + Phosphate [cytosol] + H+ [cytosol] + Maltopentaose [cytosol]

37. ijo1366_T_ECOLI_1410_2AGPE181tipp
   2agpe181 [periplasm] => 2-Acyl-sn-glycero-3-phosphoethanolamine (n-C18:1) [cytosol]

38. ijo1366_T_ECOLI_1426_2AGPA160tipp
   2hdecg3p [periplasm] => 2-hexadecanoyl-sn-glycerol 3-phosphate [cytosol]

39. ijo1366_T_ECOLI_2022_SBTtex
   Sorbitol [extracellular space] <=> Sorbitol [periplasm]

40. ijo1366_T_ECOLI_2001_SBTptspp
   Phosphoenolpyruvate [cytosol] + Sorbitol [periplasm] => Pyruvate [cytosol] + sbt6p [cytosol]

41. ijo1366_T_ECOLI_1874_PYRt2rpp
   pyr [periplasm] + H+ [periplasm] <=> Pyruvate [cytosol] + H+ [cytosol]

42. ijo1366_T_ECOLI_2009_PPALtpp
   Propanal [cytosol] <=> Propanal [periplasm]

43. ijo1366_T_ECOLI_2010_PPALtex
   ppal [extracellular space] <=> Propanal [periplasm]

44. ijo1366_T_ECOLI_2014_PROGLYtex
   progly [extracellular space] <=> progly [periplasm]

45. ijo1366_T_ECOLI_1628_PROGLYabcpp
   H2O [cytosol] + ATP [cytosol] + progly [periplasm] => ADP [cytosol] + Phosphate [cytosol] + H+ [cytosol] + L-Prolinylglycine [cytosol]

46. ijo1366_T_ECOLI_1737_FE3DCITtonex
   H+ [periplasm] + fe3dcit [extracellular space] => H+ [cytosol] + fe3dcit [periplasm]

47. ijo1366_T_ECOLI_1553_FE3DCITabcpp
   H2O [cytosol] + ATP [cytosol] + fe3dcit [periplasm] => ADP [cytosol] + Phosphate [cytosol] + H+ [cytosol] + 2 Citrate [cytosol] + fe3 [cytosol]

48. ijo1366_T_ECOLI_2064_UREAtex
   urea [extracellular space] <=> urea [periplasm]

49. ijo1366_T_ECOLI_2065_UREAtpp
   urea [periplasm] <=> urea [cytosol]

50. ijo1366_T_ECOLI_1998_OROTtex
   orot [extracellular space] <=> orot [periplasm]

51. ijo1366_T_ECOLI_1372_OROTt2_2pp
   2 H+ [periplasm] + orot [periplasm] => 2 H+ [cytosol] + orot [cytosol]

52. ijo1366_T_ECOLI_1460_ACMUMtex
   acmum [extracellular space] => acmum [periplasm]

53. ijo1366_T_ECOLI_1461_ACMUMptspp
   Phosphoenolpyruvate [cytosol] + acmum [periplasm] => Pyruvate [cytosol] + N-acetylmuramate 6-phosphate [cytosol]

54. ijo1366_T_ECOLI_1929_LCTStex
   lcts [extracellular space] <=> LACT [periplasm]

55. ijo1366_T_ECOLI_1853_LCTStpp
   H+ [periplasm] + LACT [periplasm] <=> H+ [cytosol] + LACT [cytosol]

56. ijo1366_T_ECOLI_1852_LCTSt3ipp
   H+ [periplasm] + LACT [cytosol] => H+ [cytosol] + LACT [periplasm]

57. ijo1366_T_ECOLI_1903_H2St1pp
   H2S [cytosol] => h2s [periplasm]

58. ijo1366_T_ECOLI_1904_H2Stex
   h2s [extracellular space] <=> h2s [periplasm]

59. ijo1366_T_ECOLI_1957_MMETtex
   mmet [extracellular space] <=> mmet [periplasm]

60. ijo1366_T_ECOLI_1860_MMETt2pp
   H+ [periplasm] + mmet [periplasm] => H+ [cytosol] + mmet [cytosol]

61. ijo1366_T_ECOLI_1947_MANGLYCtex
   manglyc [extracellular space] <=> manglyc [periplasm]

62. ijo1366_T_ECOLI_1948_MANGLYCptspp
   Phosphoenolpyruvate [cytosol] + manglyc [periplasm] => Pyruvate [cytosol] + 2(alpha-D-Mannosyl-6-phosphate)-D-glycerate [cytosol]

63. ijo1366_T_ECOLI_1761_FUCtex
   fuc-L [extracellular space] <=> fuc-L [periplasm]

64. ijo1366_T_ECOLI_1762_FUCtpp
   H+ [periplasm] + fuc-L [periplasm] <=> H+ [cytosol] + fuc-L [cytosol]

65. ijo1366_T_ECOLI_1800_GLCNtex
   glcn [extracellular space] <=> glcn [periplasm]

66. ijo1366_T_ECOLI_1801_GLCNt2rpp
   H+ [periplasm] + glcn [periplasm] <=> H+ [cytosol] + glcn [cytosol]

67. ijo1366_T_ECOLI_2033_SUCRtex
   sucr [extracellular space] <=> sucr [periplasm]

68. ijo1366_T_ECOLI_2002_SUCptspp
   Phosphoenolpyruvate [cytosol] + sucr [periplasm] => Pyruvate [cytosol] + suc6p [cytosol]

69. ijo1366_T_ECOLI_1543_CRNabcpp
   H2O [cytosol] + ATP [cytosol] + crn [periplasm] => ADP [cytosol] + Phosphate [cytosol] + H+ [cytosol] + crn [cytosol]

70. ijo1366_T_ECOLI_1674_CRNt2rpp
   H+ [periplasm] + crn [periplasm] <=> H+ [cytosol] + crn [cytosol]

71. ijo1366_T_ECOLI_2007_PNTOtex
   pnto-R [extracellular space] <=> pnto-R [periplasm]

72. ijo1366_T_ECOLI_1969_PNTOt4pp
   pnto-R [periplasm] + na1 [periplasm] => pnto-R [cytosol] + na1 [cytosol]

73. ijo1366_T_ECOLI_1864_NAt3pp
   H+ [periplasm] + na1 [cytosol] => H+ [cytosol] + na1 [periplasm]

74. ijo1366_T_ECOLI_1813_GLYt4pp
   gly [periplasm] + na1 [periplasm] => Glycine [cytosol] + na1 [cytosol]

75. ijo1366_GLYt2pp_copy2
   gly [periplasm] + H+ [periplasm] <=> Glycine [cytosol] + H+ [cytosol]

76. ijo1366_T_ECOLI_1369_NAt3_2pp
   2 H+ [periplasm] + na1 [cytosol] => 2 H+ [cytosol] + na1 [periplasm]

77. ijo1366_T_ECOLI_1810_GLUt4pp
   glu-L [periplasm] + na1 [periplasm] => L-Glutamate [cytosol] + na1 [cytosol]

78. ijo1366_T_ECOLI_1809_GLUt2rpp
   glu-L [periplasm] + H+ [periplasm] <=> L-Glutamate [cytosol] + H+ [cytosol]

79. ijo1366_T_ECOLI_1440_GLUABUTt7pp
   glu-L [periplasm] + 4abut [cytosol] <=> L-Glutamate [cytosol] + 4abut [periplasm]

80. ijo1366_T_ECOLI_1442_ABUTt2pp
   H+ [periplasm] + 4abut [periplasm] => H+ [cytosol] + 4abut [cytosol]

81. ijo1366_T_ECOLI_1441_ABUTtex
   4abut [extracellular space] <=> 4abut [periplasm]

82. ijo1366_T_ECOLI_1375_NAt3_1p5pp
   3 H+ [periplasm] + 2 na1 [cytosol] => 3 H+ [cytosol] + 2 na1 [periplasm]

83. ijo1366_T_ECOLI_1972_SERt4pp
   ser-L [periplasm] + na1 [periplasm] => L-Serine [cytosol] + na1 [cytosol]

84. ijo1366_T_ECOLI_1877_SERt2rpp
   ser-L [periplasm] + H+ [periplasm] <=> L-Serine [cytosol] + H+ [cytosol]

85. ijo1366_T_ECOLI_1647_CAt6pp
   Ca2+ [cytosol] + na1 [periplasm] <=> ca2 [periplasm] + na1 [cytosol]

86. ijo1366_T_ECOLI_1648_CA2tex
   ca2 [extracellular space] <=> ca2 [periplasm]

87. ijo1366_T_ECOLI_1448_ACt4pp
   ac [periplasm] + na1 [periplasm] => Acetate [cytosol] + na1 [cytosol]

88. ijo1366_T_ECOLI_1447_ACt2rpp
   ac [periplasm] + H+ [periplasm] <=> Acetate [cytosol] + H+ [cytosol]

89. ijo1366_T_ECOLI_1827_GLYCLTt4pp
   glyclt [periplasm] + na1 [periplasm] => glyclt [cytosol] + na1 [cytosol]

90. ijo1366_T_ECOLI_1826_GLYCLTt2rpp
   H+ [periplasm] + glyclt [periplasm] <=> H+ [cytosol] + glyclt [cytosol]

91. ijo1366_T_ECOLI_1971_PROt4pp
   pro-L [periplasm] + na1 [periplasm] => L-Proline [cytosol] + na1 [cytosol]

92. ijo1366_T_ECOLI_1871_PROt2rpp
   H+ [periplasm] + pro-L [periplasm] <=> H+ [cytosol] + L-Proline [cytosol]

93. ijo1366_T_ECOLI_1970_PPAt4pp
   ppa [periplasm] + na1 [periplasm] => ppa [cytosol] + na1 [cytosol]

94. ijo1366_T_ECOLI_1973_THRt4pp
   thr-L [periplasm] + na1 [periplasm] => L-Threonine [cytosol] + na1 [cytosol]

95. ijo1366_T_ECOLI_1880_THRt2pp
   H+ [periplasm] + L-Threonine [cytosol] => H+ [cytosol] + thr-L [periplasm]

96. ijo1366_T_ECOLI_1636_THRabcpp
   H2O [cytosol] + ATP [cytosol] + thr-L [periplasm] => ADP [cytosol] + Phosphate [cytosol] + H+ [cytosol] + L-Threonine [cytosol]

97. ijo1366_T_ECOLI_1881_THRt2rpp
   H+ [periplasm] + thr-L [periplasm] <=> H+ [cytosol] + L-Threonine [cytosol]

98. ijo1366_T_ECOLI_2039_THRtex
   thr-L [extracellular space] <=> thr-L [periplasm]

99. ijo1366_T_ECOLI_1918_INOSTt4pp
   inost [periplasm] + na1 [periplasm] => inost [cytosol] + na1 [cytosol]

100. ijo1366_T_ECOLI_1487_ALAt4pp
   L-Alanine [periplasm] + na1 [periplasm] => L-Alanine [cytosol] + na1 [cytosol]

101. ijo1366_ALAt2pp_copy2
   L-Alanine [periplasm] + H+ [periplasm] <=> L-Alanine [cytosol] + H+ [cytosol]

102. ijo1366_T_ECOLI_1806_GLCUR1Ptex
   glcur1p [extracellular space] <=> glcur1p [periplasm]

103. ijo1366_T_ECOLI_1785_GALTtex
   galt [extracellular space] <=> galt [periplasm]

104. ijo1366_T_ECOLI_1786_GALTptspp
   Phosphoenolpyruvate [cytosol] + galt [periplasm] => Pyruvate [cytosol] + galt1p [cytosol]

105. ijo1366_T_ECOLI_1772_G3PStex
   g3ps [extracellular space] <=> g3ps [periplasm]

106. ijo1366_T_ECOLI_1563_G3PSabcpp
   H2O [cytosol] + ATP [cytosol] + g3ps [periplasm] => ADP [cytosol] + Phosphate [cytosol] + H+ [cytosol] + g3ps [cytosol]

107. T_ECOLI_254_DM_4HBA
   4hba [cytosol] => 4hba [extracellular space]

108. ijo1366_T_ECOLI_1615_PG161abcpp
   H2O [cytosol] + ATP [cytosol] + Phosphatidylglycerol (dihexadec-9-enoyl, n-C16:1) [cytosol] => ADP [cytosol] + Phosphate [cytosol] + H+ [cytosol] + pg161 [periplasm]

109. ijo1366_T_ECOLI_1457_ACGAM1Ptex
   acgam1p [extracellular space] <=> acgam1p [periplasm]

110. ijo1366_T_ECOLI_2074_Zn2tex
   zn2 [extracellular space] <=> Zn2+ [periplasm]

111. ijo1366_T_ECOLI_1642_ZNabcpp
   H2O [cytosol] + ATP [cytosol] + Zn2+ [periplasm] => ADP [cytosol] + Phosphate [cytosol] + Zn2+ [cytosol] + H+ [cytosol]

112. ijo1366_T_ECOLI_1896_ZN2t3pp
   Zn2+ [cytosol] + H+ [periplasm] => Zn2+ [periplasm] + H+ [cytosol]

113. ijo1366_T_ECOLI_2075_ZN2tpp
   Zn2+ [periplasm] => Zn2+ [cytosol]

114. ijo1366_T_ECOLI_1641_ZN2abcpp
   H2O [cytosol] + ATP [cytosol] + Zn2+ [cytosol] => ADP [cytosol] + Phosphate [cytosol] + Zn2+ [periplasm] + H+ [cytosol]

115. ijo1366_T_ECOLI_1723_ETHAtex
   etha [extracellular space] <=> etha [periplasm]

116. ijo1366_T_ECOLI_1724_ETHAt2pp
   H+ [periplasm] + etha [periplasm] => H+ [cytosol] + etha [cytosol]

117. ijo1366_T_ECOLI_1598_PA140abcpp
   H2O [cytosol] + ATP [cytosol] + 1,2-ditetradecanoyl-sn-glycerol 3-phosphate [cytosol] => ADP [cytosol] + Phosphate [cytosol] + H+ [cytosol] + pa140 [periplasm]

118. ijo1366_T_ECOLI_1414_2AGPG160tipp
   2agpg160 [periplasm] => 2-Acyl-sn-glycero-3-phosphoglycerol (n-C16:0) [cytosol]

119. ijo1366_T_ECOLI_1455_ACGAtex
   acgam [extracellular space] <=> acgam [periplasm]

120. ijo1366_T_ECOLI_1456_ACGAptspp
   Phosphoenolpyruvate [cytosol] + acgam [periplasm] => Pyruvate [cytosol] + acgam6p [cytosol]

121. ijo1366_T_ECOLI_1725_ETHSO3tex
   ethso3 [extracellular space] <=> ethso3 [periplasm]

122. ijo1366_T_ECOLI_1550_ETHSO3abcpp
   H2O [cytosol] + ATP [cytosol] + ethso3 [periplasm] => ADP [cytosol] + Phosphate [cytosol] + H+ [cytosol] + Ethanesulfonate [cytosol]

123. ijo1366_T_ECOLI_1750_FORtex
   for [extracellular space] <=> for [periplasm]

124. ECOLI_1752_FDH4pp_nottransport
   for [periplasm] + 2 H+ [cytosol] + Q [cytosol] => CO2 [cytosol] + H+ [periplasm] + QH2 [cytosol]

125. ijo1366_ECOLI_1987_NO3R1bpp_nottransport
   Nitrate [periplasm] + QH2 [cytosol] => H2O [periplasm] + Nitrite [periplasm] + Q [cytosol]

126. ijo1366_T_ECOLI_1366_NTRIR4pp
   2 H+ [periplasm] + Nitrite [periplasm] + 3 Menaquinol [cytosol] => 2 H2O [periplasm] + 3 mql7 [cytosol] + nh4 [periplasm]

127. ijo1366_T_ECOLI_1360_HYD2pp
   2 H+ [cytosol] + H2 [cytosol] + mql7 [cytosol] => 2 H+ [periplasm] + Menaquinol [cytosol]

128. ijo1366_ECOLI_1709_DMSOR1pp_nottransport
   Menaquinol [cytosol] + DMSO [periplasm] => H2O [periplasm] + Methyl sulfide [periplasm] + mql7 [cytosol]

129. ijo1366_T_ECOLI_1707_DMStex
   dms [extracellular space] <=> Methyl sulfide [periplasm]

130. ijo1366_T_ECOLI_1379_NADH17pp
   NADH [cytosol] + 4 H+ [cytosol] + mql7 [cytosol] => NAD [cytosol] + 3 H+ [periplasm] + Menaquinol [cytosol]

131. ijo1366_ECOLI_1963_NO3R2bpp_nottransport
   Nitrate [periplasm] + Menaquinol [cytosol] => H2O [periplasm] + Nitrite [periplasm] + mql7 [cytosol]

132. ijo1366_T_ECOLI_1866_NO2t2rpp
   H+ [periplasm] + Nitrite [periplasm] <=> H+ [cytosol] + no2 [cytosol]

133. ijo1366_T_ECOLI_1984_NO3t7pp
   no2 [cytosol] + Nitrate [periplasm] => Nitrite [periplasm] + no3 [cytosol]

134. ijo1366_T_ECOLI_1371_NTRIR3pp
   2 H+ [periplasm] + Nitrite [periplasm] + 3 QH2 [cytosol] => 2 H2O [periplasm] + 3 Q [cytosol] + nh4 [periplasm]

135. ijo1366_ECOLI_1798_GLCDpp_nottransport
   H2O [periplasm] + glc-D [periplasm] + Q [cytosol] => H+ [periplasm] + glcn [periplasm] + QH2 [cytosol]

136. ijo1366_T_ECOLI_1378_CYTBO3_4pp
   0.5 O2 [cytosol] + 4 H+ [cytosol] + QH2 [cytosol] => H2O [cytosol] + 4 H+ [periplasm] + Q [cytosol]

137. ijo1366_T_ECOLI_1380_NADH16pp
   NADH [cytosol] + 4 H+ [cytosol] + Q [cytosol] => NAD [cytosol] + 3 H+ [periplasm] + QH2 [cytosol]

138. ijo1366_T_ECOLI_1365_NO3R1pp
   2 H+ [cytosol] + no3 [cytosol] + QH2 [cytosol] => H2O [cytosol] + 2 H+ [periplasm] + no2 [cytosol] + Q [cytosol]

139. ijo1366_T_ECOLI_1361_HYD1pp
   2 H+ [cytosol] + H2 [cytosol] + Q [cytosol] => 2 H+ [periplasm] + QH2 [cytosol]

140. ijo1366_T_ECOLI_1359_CYTBDpp
   0.5 O2 [cytosol] + 2 H+ [cytosol] + QH2 [cytosol] => H2O [cytosol] + 2 H+ [periplasm] + Q [cytosol]

141. Formate dehydrogenase (quinone-8) (periplasm) (ijo1366_FDH4pp)
   for [periplasm] + 2 H+ [cytosol] + Q [cytosol] => co2 [periplasm] + H+ [periplasm] + QH2 [cytosol]

142. ijo1366_T_ECOLI_1985_NO2tex
   no2 [extracellular space] <=> Nitrite [periplasm]

143. ijo1366_T_ECOLI_1364_NO3R2pp
   2 H+ [cytosol] + no3 [cytosol] + Menaquinol [cytosol] => H2O [cytosol] + 2 H+ [periplasm] + no2 [cytosol] + mql7 [cytosol]

144. ECOLI_1751_FDH5pp_nottransport
   for [periplasm] + 2 H+ [cytosol] + mql7 [cytosol] => CO2 [cytosol] + H+ [periplasm] + Menaquinol [cytosol]

145. ijo1366_T_ECOLI_1363_CYTBD2pp
   0.5 O2 [cytosol] + 2 H+ [cytosol] + Menaquinol [cytosol] => H2O [cytosol] + 2 H+ [periplasm] + mql7 [cytosol]

146. Formate Dehydrogenase (menaquinone-8) (periplasm) (ijo1366_FDH5pp)
   for [periplasm] + 2 H+ [cytosol] + mql7 [cytosol] => co2 [periplasm] + H+ [periplasm] + Menaquinol [cytosol]

147. ijo1366_ECOLI_1863_TMAOR1pp_nottransport
   H+ [periplasm] + tmao [periplasm] + Menaquinol [cytosol] => H2O [periplasm] + tma [periplasm] + mql7 [cytosol]

148. ijo1366_T_ECOLI_2043_TMAtex
   tma [extracellular space] <=> tma [periplasm]

149. ijo1366_T_ECOLI_1753_FORt2pp
   for [periplasm] + H+ [periplasm] => for [cytosol] + H+ [cytosol]

150. ijo1366_T_ECOLI_1749_FORtppi
   for [cytosol] => for [periplasm]

151. ijo1366_T_ECOLI_1823_GLYC3Ptex
   glyc3p [extracellular space] <=> glyc3p [periplasm]

152. ijo1366_T_ECOLI_1569_GLYC3Pabcpp
   H2O [cytosol] + ATP [cytosol] + glyc3p [periplasm] => ADP [cytosol] + Phosphate [cytosol] + H+ [cytosol] + Glycerol-3-phosphate [cytosol]

153. ijo1366_T_ECOLI_1824_GLYC3Pt6pp
   Phosphate [cytosol] + glyc3p [periplasm] => Phosphate [periplasm] + Glycerol-3-phosphate [cytosol]

154. ijo1366_T_ECOLI_1976_NH4tex
   nh4 [extracellular space] <=> nh4 [periplasm]

155. ijo1366_T_ECOLI_1730_FALDtex
   fald [extracellular space] <=> fald [periplasm]

156. ijo1366_T_ECOLI_1731_FALDtpp
   fald [periplasm] <=> Formaldehyde [cytosol]

157. ijo1366_T_ECOLI_2016_PSERtex
   pser-L [extracellular space] <=> pser-L [periplasm]

158. ijo1366_T_ECOLI_1936_MALtex
   mal-L [extracellular space] <=> mal-L [periplasm]

159. ijo1366_T_ECOLI_1376_MALt2_3pp
   3 H+ [periplasm] + mal-L [periplasm] => 3 H+ [cytosol] + L-Malate [cytosol]

160. L-malate transport out via proton antiport (periplasm) (ijo1366_MALt3pp)
   H+ [periplasm] + L-Malate [cytosol] => H+ [cytosol] + mal-L [periplasm]

161. ijo1366_T_ECOLI_1368_MALt2_2pp
   2 H+ [periplasm] + mal-L [periplasm] => 2 H+ [cytosol] + L-Malate [cytosol]

162. ijo1366_T_ECOLI_1650_CBL1tonex
   H+ [periplasm] + cbl1 [extracellular space] => H+ [cytosol] + cbl1 [periplasm]

163. ijo1366_T_ECOLI_1525_CBL1abcpp
   H2O [cytosol] + ATP [cytosol] + cbl1 [periplasm] => ADP [cytosol] + Phosphate [cytosol] + H+ [cytosol] + cbl1 [cytosol]

164. ijo1366_T_ECOLI_1687_CYStex
   cys-L [extracellular space] <=> cys-L [periplasm]

165. ijo1366_T_ECOLI_1549_CYSabcpp
   H2O [cytosol] + ATP [cytosol] + cys-L [periplasm] => ADP [cytosol] + Phosphate [cytosol] + H+ [cytosol] + L-Cysteine [cytosol]

166. ijo1366_T_ECOLI_1548_CYSabc2pp
   H2O [cytosol] + ATP [cytosol] + L-Cysteine [cytosol] => ADP [cytosol] + Phosphate [cytosol] + H+ [cytosol] + cys-L [periplasm]

167. ijo1366_T_ECOLI_1686_CYStpp
   L-Cysteine [cytosol] => cys-L [periplasm]

168. T_ECOLI_1739_FE3HOXUtex
   H+ [periplasm] + fe3hox-un [cytosol] => H+ [cytosol] + fe3hox-un [periplasm]

169. T_ECOLI_1740_FE3HOXUtpp
   H+ [periplasm] + fe3hox-un [periplasm] => H+ [cytosol] + fe3hox-un [extracellular space]

170. Fe(III)hydroxamate unloaded secretion (extracellular) (ijo1366_FE3HOXUtpp)
   H+ [periplasm] + fe3hox-un [periplasm] => H+ [cytosol] + fe3hox-un [extracellular space]

171. ijo1366_T_ECOLI_1779_GALCTtex
   galct-D [extracellular space] <=> galct-D [periplasm]

172. ijo1366_T_ECOLI_1780_GALCTt2rpp
   H+ [periplasm] + galct-D [periplasm] <=> H+ [cytosol] + galct-D [cytosol]

173. ijo1366_T_ECOLI_1685_CYSDtex
   cys-D [extracellular space] <=> D-Cysteine [periplasm]

174. ijo1366_T_ECOLI_1547_CYSDabcpp
   H2O [cytosol] + ATP [cytosol] + D-Cysteine [periplasm] => ADP [cytosol] + Phosphate [cytosol] + H+ [cytosol] + D-Cysteine [cytosol]

175. ijo1366_T_ECOLI_1828_GMPtex
   gmp [extracellular space] <=> gmp [periplasm]

176. ijo1366_T_ECOLI_1775_GALBDtex
   gal-bD [extracellular space] <=> gal-bD [periplasm]

177. ijo1366_T_ECOLI_1604_PE120abcpp
   H2O [cytosol] + ATP [cytosol] + Phosphatidylethanolamine (didodecanoyl, n-C12:0) [cytosol] => ADP [cytosol] + Phosphate [cytosol] + H+ [cytosol] + pe120 [periplasm]

178. ijo1366_T_ECOLI_1662_CO2tpp
   co2 [periplasm] <=> CO2 [cytosol]

179. ijo1366_T_ECOLI_2070_XMPtex
   xmp [extracellular space] <=> xmp [periplasm]

180. ijo1366_T_ECOLI_1387_12DGR181tipp
   12dgr181 [periplasm] => 1,2-Diacyl-sn-glycerol (dioctadec-11-enoyl, n-C18:1) [cytosol]

181. ijo1366_T_ECOLI_1425_2AGPA161tipp
   2hdec9eg3p [periplasm] => 2-hexadec-9-enoyl-sn-glycerol 3-phosphate [cytosol]

182. ijo1366_T_ECOLI_2018_PYRtex
   Pyruvate [extracellular space] <=> pyr [periplasm]

183. ijo1366_T_ECOLI_2046_TRPtex
   trp-L [extracellular space] <=> trp-L [periplasm]

184. ijo1366_T_ECOLI_1885_TRPt2rpp
   trp-L [periplasm] + H+ [periplasm] <=> L-Tryptophan [cytosol] + H+ [cytosol]

185. ijo1366_T_ECOLI_2015_PSCLYStex
   psclys [extracellular space] <=> psclys [periplasm]

186. ijo1366_T_ECOLI_1872_PSCLYSt2pp
   H+ [periplasm] + psclys [periplasm] => H+ [cytosol] + Psicoselysine [cytosol]

187. ijo1366_T_ECOLI_1413_2AGPG141tipp
   2agpg141 [periplasm] => 2-Acyl-sn-glycero-3-phosphoglycerol (n-C14:1) [cytosol]

188. ijo1366_ECOLI_1497_AGM3Pt2pp_nottransport
   H+ [periplasm] + anhgm3p [periplasm] => H+ [cytosol] + N-Acetyl-D-glucosamine(anhydrous)N-Acetylmuramyl-tripeptide [cytosol]

189. ijo1366_T_ECOLI_1390_12PPDStex
   12ppd-S [extracellular space] <=> 12ppd-S [periplasm]

190. ijo1366_T_ECOLI_1391_12PPDStpp
   12ppd-S [periplasm] <=> 12ppd-S [cytosol]

191. ijo1366_T_ECOLI_2023_DSERtex
   ser-D [extracellular space] <=> ser-D [periplasm]

192. ijo1366_T_ECOLI_1876_DSERt2pp
   H+ [periplasm] + ser-D [periplasm] => H+ [cytosol] + ser-D [cytosol]

193. ijo1366_T_ECOLI_1622_PGP161abcpp
   H2O [cytosol] + ATP [cytosol] + Phosphatidylglycerophosphate (dihexadec-9-enoyl, n-C16:1) [cytosol] => ADP [cytosol] + Phosphate [cytosol] + H+ [cytosol] + pgp161 [periplasm]

194. ijo1366_T_ECOLI_1776_GALtex
   gal [extracellular space] <=> gal [periplasm]

195. ijo1366_T_ECOLI_1564_GALabcpp
   H2O [cytosol] + ATP [cytosol] + gal [periplasm] => ADP [cytosol] + Phosphate [cytosol] + H+ [cytosol] + gal [cytosol]

196. ijo1366_T_ECOLI_1777_GALt2pp
   H+ [periplasm] + gal [periplasm] => H+ [cytosol] + gal [cytosol]

197. ijo1366_T_ECOLI_1433_3CMPtex
   3'-CMP [extracellular space] <=> 3cmp [periplasm]

198. ijo1366_T_ECOLI_1655_CHLtex
   chol [extracellular space] <=> chol [periplasm]

199. ijo1366_T_ECOLI_1528_CHLabcpp
   H2O [cytosol] + ATP [cytosol] + chol [periplasm] => ADP [cytosol] + Phosphate [cytosol] + H+ [cytosol] + chol [cytosol]

200. ijo1366_T_ECOLI_1656_CHLt2pp
   H+ [periplasm] + chol [periplasm] => H+ [cytosol] + chol [cytosol]

201. ijo1366_T_ECOLI_1927_4PEPTtex
   LalaDgluMdapDala [extracellular space] <=> LalaDgluMdapDala [periplasm]

202. ijo1366_ECOLI_1928_4PEPTabcpp_nottransport
   H2O [cytosol] + ATP [cytosol] + LalaDgluMdapDala [periplasm] => ADP [cytosol] + Phosphate [cytosol] + H+ [cytosol] + L-alanine-D-glutamate-meso-2,6-diaminoheptanedioate-D-alanine [cytosol]

203. ijo1366_T_ECOLI_1453_ACGALtex
   acgal [extracellular space] <=> acgal [periplasm]

204. ijo1366_T_ECOLI_1978_NI2tex
   ni2 [extracellular space] <=> ni2 [periplasm]

205. ijo1366_T_ECOLI_1595_NI2uabcpp
   H2O [cytosol] + ATP [cytosol] + ni2 [periplasm] => ADP [cytosol] + Phosphate [cytosol] + H+ [cytosol] + ni2 [cytosol]

206. ijo1366_T_ECOLI_1594_NI2abcpp
   H2O [cytosol] + ATP [cytosol] + ni2 [cytosol] => ADP [cytosol] + Phosphate [cytosol] + H+ [cytosol] + ni2 [periplasm]

207. ijo1366_T_ECOLI_1979_NI2tpp
   ni2 [periplasm] => ni2 [cytosol]

208. ijo1366_T_ECOLI_1865_NI2t3pp
   H+ [periplasm] + ni2 [cytosol] => H+ [cytosol] + ni2 [periplasm]

209. ijo1366_T_ECOLI_1726_ETOHtex
   etoh [extracellular space] <=> etoh [periplasm]

210. T_ECOLI_1727_ETOHt2rpp
   H+ [periplasm] + etoh [periplasm] <=> H+ [cytosol] + etoh [cytosol]

211. Ethanol reversible transport via diffusion (periplasm) (ijo1366_ETOHtrpp)
   etoh [periplasm] <=> etoh [cytosol]

212. ijo1366_T_ECOLI_1398_23CGMPtex
   23cgmp [extracellular space] <=> 23cgmp [periplasm]

213. ijo1366_T_ECOLI_1597_PA120abcpp
   H2O [cytosol] + ATP [cytosol] + 1,2-didodecanoyl-sn-glycerol 3-phosphate [cytosol] => ADP [cytosol] + Phosphate [cytosol] + H+ [cytosol] + pa120 [periplasm]

214. T_ECOLI_1115_DM_OXAM
   oxam [cytosol] => oxam [extracellular space]

215. ijo1366_T_ECOLI_1612_PG140abcpp
   H2O [cytosol] + ATP [cytosol] + Phosphatidylglycerol (ditetradecanoyl, n-C14:0) [cytosol] => ADP [cytosol] + Phosphate [cytosol] + H+ [cytosol] + pg140 [periplasm]

216. ijo1366_T_ECOLI_1458_ACMANAtex
   acmana [extracellular space] <=> acmana [periplasm]

217. ijo1366_T_ECOLI_1459_ACMANAptspp
   Phosphoenolpyruvate [cytosol] + acmana [periplasm] => Pyruvate [cytosol] + acmanap [cytosol]

218. ijo1366_T_ECOLI_1419_DDGLCNtex
   2ddglcn [extracellular space] <=> 2ddglcn [periplasm]

219. ijo1366_T_ECOLI_1420_DDGLCNt2rpp
   H+ [periplasm] + 2ddglcn [periplasm] <=> H+ [cytosol] + 2ddglcn [cytosol]

220. ijo1366_T_ECOLI_1773_G6Ptex
   g6p [extracellular space] <=> g6p [periplasm]

221. ijo1366_T_ECOLI_1774_G6Pt6_2pp
   2 Phosphate [cytosol] + g6p [periplasm] => 2 Phosphate [periplasm] + D-glucose-6-phosphate [cytosol]

222. ijo1366_T_ECOLI_1617_PG181abcpp
   H2O [cytosol] + ATP [cytosol] + Phosphatidylglycerol (dioctadec-11-enoyl, n-C18:1) [cytosol] => ADP [cytosol] + Phosphate [cytosol] + H+ [cytosol] + pg181 [periplasm]

223. ijo1366_T_ECOLI_1990_O2tex
   o2 [extracellular space] <=> O2 [periplasm]

224. ijo1366_T_ECOLI_1682_CYANtex
   cyan [extracellular space] <=> cyan [periplasm]

225. ijo1366_T_ECOLI_1911_HYXNtex
   hxan [extracellular space] <=> hxan [periplasm]

226. ijo1366_T_ECOLI_1912_HYXNtpp
   hxan [periplasm] <=> HYXN [cytosol]

227. ijo1366_T_ECOLI_1451_ACALDtex
   Acetaldehyde [extracellular space] <=> acald [periplasm]

228. ijo1366_T_ECOLI_1452_ACALDtpp
   acald [periplasm] <=> Acetaldehyde [cytosol]

229. ijo1366_T_ECOLI_1606_PE141abcpp
   H2O [cytosol] + ATP [cytosol] + Phosphatidylethanolamine (ditetradec-7-enoyl, n-C14:1) [cytosol] => ADP [cytosol] + Phosphate [cytosol] + H+ [cytosol] + pe141 [periplasm]

230. ijo1366_T_ECOLI_1683_CYNTtex
   cynt [extracellular space] <=> cynt [periplasm]

231. ijo1366_T_ECOLI_1684_CYNTt2pp
   H+ [periplasm] + cynt [periplasm] => H+ [cytosol] + cynt [cytosol]

232. ijo1366_T_ECOLI_1437_HPPPNtex
   3hpppn [extracellular space] <=> 3hpppn [periplasm]

233. ijo1366_T_ECOLI_1438_HPPPNt2rpp
   3hpppn [periplasm] + H+ [periplasm] <=> 3-(3-hydroxy-phenyl)propionate [cytosol] + H+ [cytosol]

234. ijo1366_T_ECOLI_1841_HOMt2pp
   H+ [periplasm] + hom-L [cytosol] => H+ [cytosol] + hom-L [periplasm]

235. ijo1366_T_ECOLI_1909_HOMtex
   hom-L [extracellular space] <=> hom-L [periplasm]

236. ijo1366_T_ECOLI_1757_FRULYStex
   frulys [extracellular space] <=> frulys [periplasm]

237. ijo1366_T_ECOLI_1758_FRULYSt2pp
   H+ [periplasm] + frulys [periplasm] => H+ [cytosol] + Fructoselysine [cytosol]

238. ijo1366_T_ECOLI_1787_GALURtex
   galur [extracellular space] <=> galur [periplasm]

239. ijo1366_T_ECOLI_1788_GALURt2rpp
   H+ [periplasm] + galur [periplasm] <=> H+ [cytosol] + galur [cytosol]

240. ijo1366_T_ECOLI_1789_GAMtex
   gam [extracellular space] <=> gam [periplasm]

241. ijo1366_T_ECOLI_1790_GAMptspp
   Phosphoenolpyruvate [cytosol] + gam [periplasm] => Pyruvate [cytosol] + gam6p [cytosol]

242. ijo1366_T_ECOLI_1804_GLCURtex
   Glucuronate [extracellular space] <=> glcur [periplasm]

243. ijo1366_T_ECOLI_1805_GLCURt2rpp
   H+ [periplasm] + glcur [periplasm] <=> H+ [cytosol] + glcur [cytosol]

244. ijo1366_T_ECOLI_2028_SO3tex
   so3 [extracellular space] <=> so3 [periplasm]

245. ijo1366_T_ECOLI_1908_HIStex
   his-L [extracellular space] <=> his-L [periplasm]

246. ijo1366_T_ECOLI_1840_HISt2rpp
   H+ [periplasm] + his-L [periplasm] <=> H+ [cytosol] + L-Histidine [cytosol]

247. ijo1366_T_ECOLI_1573_HISabcpp
   H2O [cytosol] + ATP [cytosol] + his-L [periplasm] => ADP [cytosol] + Phosphate [cytosol] + H+ [cytosol] + L-Histidine [cytosol]

248. ijo1366_T_ECOLI_1626_PIuabcpp
   H2O [cytosol] + ATP [cytosol] + Phosphate [periplasm] => ADP [cytosol] + 2 Phosphate [cytosol] + H+ [cytosol]

249. ijo1366_T_ECOLI_1680_CU2tex
   cu2 [extracellular space] <=> cu2 [periplasm]

250. ijo1366_T_ECOLI_1681_CU2tpp
   cu2 [periplasm] => cu2 [cytosol]

251. ijo1366_T_ECOLI_1546_CU2abcpp
   H2O [cytosol] + ATP [cytosol] + cu2 [cytosol] => ADP [cytosol] + Phosphate [cytosol] + H+ [cytosol] + cu2 [periplasm]

252. ijo1366_T_ECOLI_1811_GLYtex
   gly [extracellular space] <=> gly [periplasm]

253. ijo1366_T_ECOLI_1812_GLYt2pp
   gly [periplasm] + H+ [periplasm] => Glycine [cytosol] + H+ [cytosol]

254. ijo1366_T_ECOLI_2071_XTSNtex
   xtsn [extracellular space] <=> xtsn [periplasm]

255. ijo1366_T_ECOLI_1893_XTSNt2rpp
   H+ [periplasm] + xtsn [periplasm] <=> H+ [cytosol] + xtsn [cytosol]

256. ijo1366_T_ECOLI_2067_VALtex
   val-L [extracellular space] <=> L-Valine [periplasm]

257. ijo1366_T_ECOLI_1891_VALt2rpp
   H+ [periplasm] + L-Valine [periplasm] <=> H+ [cytosol] + L-Valine [cytosol]

258. ijo1366_T_ECOLI_1639_VALabcpp
   H2O [cytosol] + ATP [cytosol] + L-Valine [periplasm] => ADP [cytosol] + Phosphate [cytosol] + H+ [cytosol] + L-Valine [cytosol]

259. ijo1366_T_ECOLI_1910_HXAtex
   hxa [extracellular space] <=> hxa [periplasm]

260. ijo1366_ECOLI_1533_FACOAL60t2pp_nottransport
   ATP [cytosol] + CoA [cytosol] + H+ [periplasm] + hxa [periplasm] => PPi [cytosol] + AMP [cytosol] + H+ [cytosol] + hxcoa [cytosol]

261. ijo1366_T_ECOLI_1842_HEXt2rpp
   H+ [periplasm] + hxa [periplasm] <=> H+ [cytosol] + hxa [cytosol]

262. ijo1366_T_ECOLI_1406_2AGPE141tipp
   2agpe141 [periplasm] => 2-Acyl-sn-glycero-3-phosphoethanolamine (n-C14:1) [cytosol]

263. ijo1366_T_ECOLI_1625_PHEMEabcpp
   H2O [cytosol] + ATP [cytosol] + Heme [cytosol] => ADP [cytosol] + Phosphate [cytosol] + pheme [periplasm] + H+ [cytosol]

264. ijo1366_T_ECOLI_2005_PHEMEtiex
   pheme [periplasm] => pheme [extracellular space]

265. ijo1366_T_ECOLI_1400_23DAPPAtex
   23dappa [extracellular space] <=> 23dappa [periplasm]

266. ijo1366_T_ECOLI_1401_23DAPPAt2pp
   H+ [periplasm] + 23dappa [periplasm] => H+ [cytosol] + 2,3-Diaminopropionate [cytosol]

267. ijo1366_T_ECOLI_1924_L_LACtex
   lac-L [extracellular space] <=> lac-L [periplasm]

268. ijo1366_T_ECOLI_1851_L_LACt2rpp
   H+ [periplasm] + lac-L [periplasm] <=> H+ [cytosol] + lac-L [cytosol]

269. ijo1366_T_ECOLI_1744_FECRMtonex
   H+ [periplasm] + fecrm [extracellular space] => H+ [cytosol] + fecrm [periplasm]

270. ijo1366_T_ECOLI_1556_FECRMabcpp
   H2O [cytosol] + ATP [cytosol] + fecrm [periplasm] => ADP [cytosol] + Phosphate [cytosol] + H+ [cytosol] + fecrm [cytosol]

271. ijo1366_T_ECOLI_1505_ARBTNtpp
   H+ [periplasm] + Aerobactin minus Fe3 [cytosol] => H+ [cytosol] + arbtn [periplasm]